One subsystem of AGORA2 Staphylococcus epidermidis VCU126, a genome-scale metabolic model of Staphylococcus epidermidis VCU126, version 2.01: 4 reactions and 7 genes.

1. CDP-3,6-dideoxy-D-glucose 2-epimerase
   CDP-3,6-dideoxy-D-glucose <=> CDP-3,6-dideoxy-D-mannose  (cytosol)
   Genes: wecB [WP_001829933.1] or SEVCU126_RS01455

2. ADP:glucose-1-phosphate adenylyltransferase
   ADP + D-Glucose 1-phosphate + H+ <=> ADP alpha-D-glucoside(2-) + phosphate  (cytosol)
   Genes: WP_002438012.1

3. ADP:D-ribose-5-phosphate adenylyltransferase
   ADP + H+ + alpha-D-Ribose 5-phosphate <=> ADPribose + phosphate  (cytosol)
   Genes: SEVCU126_RS03115 or tagD [WP_001833002.1]

4. ATP:D-ribose-5-phosphate 1-phosphotransferase
   ATP + alpha-D-Ribose 5-phosphate <=> ADP + H+ + D-Ribose 1,5-bisphosphate  (cytosol)
   Genes: SEVCU126_RS01495 or EQW00_RS04115 [WP_002457127.1]

Subsystem: Nucleotide sugar metabolism